glycine biosynthesis II in Clostridium sp. CAG:302
Subsystem of 1262793.0 (lanl/friendlyNets), a genome-scale metabolic model of Clostridium sp. CAG:302. It holds 3 reactions.
The model file names no subsystems; reactions are grouped by the subsystem or pathway that their identifiers have in BiGG, VMH, KEGG or MetaCyc, so a group may be only a fragment of its pathway.

reaction | equation | compartment | EC | gene rule | PMID
RXN-8629 | DIHYDROLIPOYL-GCVH + NAD => PROTEIN-LIPOYLLYSINE + NADH + H+ | cytosol | 1.8.1.4 | - | -
glycine:H-protein-lipoyllysine oxidoreductase (decarboxylating, acceptor-amino-methylating) | Glycine + H+ + PROTEIN-LIPOYLLYSINE => CO2 + AMINOMETHYLDIHYDROLIPOYL-GCVH | cytosol | 1.4.4.2 | - | -
[protein]-8-S-aminomethyldihydrolipoyllysine:tetrahydrofolate aminomethyltransferase (ammonia-forming) | AMINOMETHYLDIHYDROLIPOYL-GCVH + Tetrahydrofolate => NH3 + 5-10-Methylenetetrahydrofolate + DIHYDROLIPOYL-GCVH | cytosol | 2.1.2.10 | - | -